Exchange and demand reactions in Clostridium sp. MD294
Subsystem of Clostridium_sp__ASF356_SEED_model (gregmedlock/bagm), a genome-scale metabolic model of Clostridium sp. MD294. It holds 74 reactions.

Boundary reactions, extracellular_0, both ways: H+; Fumarate; Succinate; L-methionine R-oxide; Pb; Salicin; L-Proline; Na+; Cd2+; GLUM; D-Fructose; H2O; Cu2+; D-Mannitol; chromate; Maltose; L-Methionine; Sucrose; Dulcose; Xylose; D-Methionine; N-Acetyl-D-glucosamine; Ursin; Allantoin; Riboflavin; Amylotriose; Sorbitol; Cytosine; Mg; D-Mannose; Thiamin; fe3; Co2+; L-Methionine S-oxide; Hg2+; D-Glucose; Phosphate; TRHL; HYXN; Sulfate; Maltohexaose; BIOT; O2; Uracil; L-Glutamine; K+; CO2; Lanosterol; N2; octadecenoate; Menaquinone 7; Mn2+; Oxidized glutathione; Heme; L-Phenylalanine; NADP; L-Tyrosine; CoA; Cl-; L-Isoleucine; Zn2+; TTP; L-Valine; Folate; GTP; L-Tryptophan; meso-2,6-Diaminopimelate; Ala-Leu; Spermidine; Ca2+; L-Arginine.
Boundary reactions, cytosol_0, both ways: 4-5-dihydroxy-2-3-pentanedione; glycogen(n-1); Biomass.